One subsystem of Lactobacillus paracasei subsp. paracasei Lpp219 (Tjmoutinho/Lactobacillus), a genome-scale metabolic model of Lacticaseibacillus paracasei subsp. paracasei Lpp219: 10 reactions and 8 genes.
The model file names no subsystems; reactions are grouped by the subsystem or pathway that their identifiers have in BiGG, VMH, KEGG or MetaCyc, so a group may be only a fragment of its pathway.

- H2O + Glycerophosphocholine → H+ + Glycerol-3-phosphate + Choline in the cytosol. sn-Glycero-3-phosphocholine glycerophosphohydrolase (EC 3.1.4.2, 3.1.4.46), encoded by 1256196_._3_._peg_._1694 or 1256196_._3_._peg_._211.
- NADP + Glycerol-3-phosphate ⇌ NADPH + H+ + Glycerone-phosphate in the cytosol. sn-Glycerol-3-phosphate:NADP+ 2-oxidoreductase (EC 1.1.1.94), encoded by 1256196_._3_._peg_._335 or 1256196_._3_._peg_._335.
- NAD + Glycerol-3-phosphate ⇌ NADH + H+ + Glycerone-phosphate in the cytosol. sn-Glycerol-3-phosphate:NAD+ 2-oxidoreductase (EC 1.1.1.8, 1.1.1.94), encoded by 1256196_._3_._peg_._335 or 1256196_._3_._peg_._335.
- Glycerone-phosphate + Acyl-CoA ⇌ CoA + Acylglycerone phosphate in the cytosol. Acyl-CoA:glycerone-phosphate O-acyltransferase (EC 2.3.1.42), encoded by 1256196_._3_._peg_._5.
- FAD + H+ + Glycerol-3-phosphate ⇌ Glycerone-phosphate + FADH2 in the cytosol. sn-Glycerol-3-phosphate:(acceptor) 2-oxidoreductase (EC 1.1.5.3, 1.1.99.5), encoded by 1256196_._3_._peg_._1112.
- CTP + Glycerol-3-phosphate → PPi + CDPglycerol in the cytosol. CTP:sn-glycerol-3-phosphate cytidylyltransferase (EC 2.7.7.39), no gene assigned.
- ATP + Choline ⇌ ADP + H+ + Phosphocholine in the cytosol. ATP:choline phosphotransferase (EC 2.7.1.32), encoded by 1256196_._3_._peg_._2247.
- CTP + Phosphoethanolamine ⇌ PPi + CDPethanolamine in the cytosol. CTP:ethanolamine-phosphate cytidylyltransferase (EC 2.7.7.14), encoded by 1256196_._3_._peg_._668.
- H2O + Glycerophosphoethanolamine → H+ + Glycerol-3-phosphate + Aminoethanol in the cytosol. sn-Glycero-3-phosphoethanolamine glycerophosphohydrolase (EC 3.1.4.2, 3.1.4.46), encoded by 1256196_._3_._peg_._1694 or 1256196_._3_._peg_._211.
- Aminoethanol → NH3 + Acetaldehyde in the cytosol. ethanolamine ammonia-lyase (acetaldehyde-forming) (EC 4.3.1.7), encoded by 1256196_._3_._peg_._1076.

Subsystem: Glycerophospholipid metabolism